One subsystem of 85963.7 (emmamglass/PATHGENN), a genome-scale metabolic model of Helicobacter pylori J99: 3 reactions and 2 genes.
The model file names no subsystems; reactions are grouped by the subsystem or pathway that their identifiers have in BiGG, VMH, KEGG or MetaCyc, so a group may be only a fragment of its pathway.
The model names genes by KEGG entries, such as hya:HY04AAS1_1631. These are probably homologs, not this organism's own genes.

- 2-Phenyl-1,3-propanediol monocarbamate + NAD <=> 3-Carbamoyl-2-phenylpropionaldehyde + NADH + H+ in the cytosol. 2-phenyl-1,3-propanediol monocarbamate:NAD+ oxidoreductase (EC 1.1.1.1), encoded by hya:HY04AAS1_1631 or mbq:K668_01660.
- 4-Hydroxy-5-phenyltetrahydro-1,3-oxazin-2-one + NAD => 5-Phenyl-1,3-oxazinane-2,4-dione + NADH + H+ in the cytosol. 4-hydroxy-5-phenyltetrahydro-1,3-oxazin-2-one:NAD+ oxidoreductase (EC 1.1.1.1), encoded by hya:HY04AAS1_1631 or mbq:K668_01660.
- Aldophosphamide + NADH + H+ <=> Alcophosphamide + NAD in the cytosol. alcophosphamide:NAD+ oxidoreductase (EC 1.1.1.1), encoded by hya:HY04AAS1_1631 or mbq:K668_01660.

Genes: hya:HY04AAS1_1631, mbq:K668_01660

Subsystem: Drug metabolism - cytochrome P450